Gut microbiome atlas model msp_0203: One carbon pool by folate
Organism: Negativibacillus massiliensis (metagenomic species pangenome msp_0203)
17 reactions.
The model file names no subsystems; reactions are grouped by the subsystem or pathway that their identifiers have in BiGG, VMH, KEGG or MetaCyc, so a group may be only a fragment of its pathway.

1. 5,6,7,8-Tetrahydrofolate:NAD+ oxidoreductase (rxn00684), EC 1.5.1.3
   NADH + H+ + Dihydrofolate => NAD + Tetrahydrofolate  (cytosol)

2. Formate:tetrahydrofolate ligase (ADP-forming) (rxn00690), EC 3.5.4.9, 6.3.4.3
   ATP + Formate + Tetrahydrofolate => ADP + Phosphate + 10-Formyltetrahydrofolate  (cytosol)

3. 5,10-Methenyltetrahydrofolate 5-hydrolase(decyclizing) (rxn01211), EC 3.5.4.9, 6.3.4.3
   H2O + 5-10-Methenyltetrahydrofolate <=> H+ + 10-Formyltetrahydrofolate  (cytosol)

4. 10-Formyltetrahydrofolate:L-methionyl-tRNA N-formyltransferase (rxn06538), EC 2.1.2.9
   10-Formyltetrahydrofolate + L-Methionyl-tRNA => H+ + Tetrahydrofolate + N-Formylmethionyl-tRNA  (cytosol)

5. dihydrofolate reductase (rxn12649), EC 1.5.1.3
   2 NADP + Tetrahydrofolate => 2 NADPH + 2 H+ + Folate  (cytosol)

6. 5,6,7,8-Tetrahydrofolate:NAD+ oxidoreductase (rxn14120), EC 1.5.1.3
   2 NAD + Tetrahydrofolate <=> 2 NADH + 2 H+ + Folate  (cytosol)

7. 5,6,7,8-Tetrahydrofolate:NADP+ oxidoreductase (rxn00686), EC 1.5.1.3
   NADPH + H+ + Dihydrofolate => NADP + Tetrahydrofolate  (cytosol)

8. 5,10-methylenetetrahydrofolate:NADP+ oxidoreductase (rxn00907), EC 1.5.1.5
   NADP + 5-10-Methylenetetrahydrofolate <=> NADPH + 5-10-Methenyltetrahydrofolate  (cytosol)

9. S-Aminomethyldihydrolipoylprotein:(6S)-tetrahydrofolate (rxn01652), EC 2.1.2.10
   H2O + 5-10-Methenyltetrahydrofolate <=> H+ + 5-Formyltetrahydrofolate  (cytosol)

10. 5-Formyltetrahydrofolate cyclo-ligase (ADP-forming) (rxn01653), EC 6.3.3.2
   ATP + 5-Formyltetrahydrofolate => ADP + Phosphate + 5-10-Methenyltetrahydrofolate  (cytosol)

11. rxn03005, EC 2.1.2.2
   H2O + 5-10-Methenyltetrahydrofolate + GAR => 2 H+ + Tetrahydrofolate + N-Formyl-GAR  (cytosol)

12. 5-Formyltetrahydrofolate:L-glutamate N-formiminotransferase (rxn02283), EC 2.1.2.5
   L-Glutamate + 5-Formyltetrahydrofolate => H+ + Tetrahydrofolate + N-Formyl-L-glutamate  (cytosol)

13. 5-methyltetrahydrofolate:NADP+ oxidoreductase (rxn00910), EC 1.5.1.20, 1.7.99.5
   NADPH + H+ + 5-10-Methylenetetrahydrofolate => NADP + 5-Methyltetrahydrofolate  (cytosol)

14. Dihydrofolate:NAD+ oxidoreductase (rxn01601), EC 1.5.1.3
   NAD + Dihydrofolate => NADH + H+ + Folate  (cytosol)

15. Dihydrofolate:NADP+ oxidoreductase (rxn01602), EC 1.5.1.3
   NADP + Dihydrofolate => NADPH + H+ + Folate  (cytosol)

16. 5-Formiminotetrahydrofolate ammonia-lyase (cyclizing) (rxn01654), EC 4.3.1.4
   2 H+ + 5-Formiminotetrahydrofolate => NH3 + 5-10-Methenyltetrahydrofolate  (cytosol)

17. 5-methyltetrahydrofolate:NAD+ oxidoreductase (rxn04954), EC 1.5.1.20
   NADH + H+ + 5-10-Methylenetetrahydrofolate => NAD + 5-Methyltetrahydrofolate  (cytosol)